One subsystem of EMBL GEMs Clostridium beijerinckii NCIMB 14988, a genome-scale metabolic model of Clostridium beijerinckii NCIMB 14988: 33 reactions and 15 genes.
The model file names no subsystems; reactions are grouped by the subsystem or pathway that their identifiers have in BiGG, VMH, KEGG or MetaCyc, so a group may be only a fragment of its pathway.

- Calcium [cytosol] + H+ [periplasm] => H+ [cytosol] + Calcium [periplasm]. Calcium (Ca+2) transport out via proton antiport (periplasm), encoded by WP_041895925.1.
- H+ [cytosol] + 2 Chloride [periplasm] => 2 Chloride [cytosol] + H+ [periplasm]. Chloride transport out via proton antiport (2:1) (periplasm), encoded by WP_041897523.1.
- Cu2+ [periplasm] => Cu2+ [cytosol]. Copper transport in via permease (no H+), encoded by WP_041897451.1.
- H+ [periplasm] + 2-3-dihydroxybenzoylserine trimer-Fe-III [extracellular space] => H+ [cytosol] + 2-3-dihydroxybenzoylserine trimer-Fe-III [periplasm]. 23dhbsz3  Fe III import, no gene assigned.
- ATP [cytosol] + H2O [cytosol] + 2-3-dihydroxybenzoylserine trimer-Fe-III [periplasm] => ADP [cytosol] + H+ [cytosol] + Phosphate [cytosol] + 2-3-dihydroxybenzoylserine trimer-Fe-III [cytosol]. 23dhbsz3 Fe III transport via ABC system periplasm, no gene assigned.
- Reduced riboflavin + 2 2-3-dihydroxybenzoylserine trimer-Fe-III => 2 Fe2+ + 2 H+ + Riboflavin + 2 2-3-dihydroxybenzoylserine trimer in the cytosol. Fe3dhbzs3 Fe III reduction and offloading, no gene assigned.
- H2O + 2-3-dihydroxybenzoylserine trimer => 2,3-dihydroxybenzoylserine + 2-3-dihydroxybenzoylserine dimer in the cytosol. 23DHBS polymer hydrolase, no gene assigned.
- H2O + 2-3-dihydroxybenzoylserine dimer => 2 2,3-dihydroxybenzoylserine in the cytosol. 23DHBS polymer hydrolase, no gene assigned.
- Fe2+ [cytosol] + H+ [periplasm] => H+ [cytosol] + Fe2+ [periplasm]. Iron (Fe+2) transport out via proton antiport (periplasm), encoded by WP_041897342.1.
- Fe2+ [periplasm] => Fe2+ [cytosol]. Iron (+2) transport in via permease (no H+), encoded by WP_041897451.1.
- Enterochelin + UDPglucose => H+ + UDP + Enterobactin monoglycosylated in the cytosol. Glycosyl transferase, encoded by WP_041895768.1.
- UDPglucose + Enterobactin monoglycosylated => H+ + UDP + Salmochelin-S4 in the cytosol. Glycosyl transferase, encoded by WP_041895768.1.
- H+ [periplasm] + Potassium [periplasm] => H+ [cytosol] + Potassium [cytosol]. Potassium transport in via proton symport (periplasm), encoded by WP_041900910.1.
- ATP [cytosol] + H2O [cytosol] + Magnesium [periplasm] => ADP [cytosol] + H+ [cytosol] + Magnesium [cytosol] + Phosphate [cytosol]. Magnesium (Mg+2) ABC transporter (ubtake, periplasm) (EC 3.6.3.2), encoded by WP_017210515.1 or WP_041894667.1.
- ATP [cytosol] + H2O [cytosol] + Molybdate [periplasm] => ADP [cytosol] + H+ [cytosol] + Molybdate [cytosol] + Phosphate [cytosol]. Molybdate transport via ABC system (periplasm) (EC 3.6.3.29), encoded by WP_041899336.1 and WP_041899338.1 and WP_041899341.1 and WP_081098890.1.
- Sodium [cytosol] + 2 H+ [periplasm] => 2 H+ [cytosol] + Sodium [periplasm]. Sodium proton antiporter (H:NA is 2) (periplasm), encoded by WP_041897242.1.
- Ammonium [periplasm] <=> Ammonium [cytosol]. Ammonia reversible transport (periplasm), spontaneous (no gene).
- Nickel [cytosol] + H+ [periplasm] => H+ [cytosol] + Nickel [periplasm]. Nickle (Ni+2) transport out via proton antiport (periplasm), encoded by WP_041897342.1.
- H+ [periplasm] + Nitrite [periplasm] <=> H+ [cytosol] + Nitrite [cytosol]. Nitrite transport in via proton symport, reversible (periplasm), encoded by KDJ94_RS04315.
- ATP [cytosol] + H2O [cytosol] + Salmochelin-S4-Fe-III [periplasm] => ADP [cytosol] + H+ [cytosol] + Phosphate [cytosol] + Salmochelin-S4-Fe-III [cytosol]. Salmochelin S4 Fe III transport via ABC system periplasm, no gene assigned.
- Reduced riboflavin + 2 Salmochelin-S4-Fe-III => 2 Fe2+ + 2 H+ + Riboflavin + 2 Salmochelin-S4 in the cytosol. Salmochelin S4 Fe III reduction Fe III unloading, no gene assigned.
- H+ [periplasm] + Salmochelin-S4 [periplasm] => H+ [cytosol] + Salmochelin-S4 [extracellular space]. Salmochelin S4 transport secretion periplasm, no gene assigned.
- H+ [periplasm] + Sulfate [periplasm] => H+ [cytosol] + Sulfate [cytosol]. Sulfate transport in via proton symport (periplasm to cytoplasm), encoded by WP_041900729.1.
- ATP [cytosol] + H2O [cytosol] + Sulfate [periplasm] => ADP [cytosol] + H+ [cytosol] + Phosphate [cytosol] + Sulfate [cytosol]. Sulfate transport via ABC system (periplasm) (EC 3.6.3.25), encoded by WP_041899336.1 and WP_041899338.1 and WP_041899341.1 and WP_081098890.1.
- ATP [cytosol] + H2O [cytosol] + Thiosulfate [periplasm] => ADP [cytosol] + H+ [cytosol] + Phosphate [cytosol] + Thiosulfate [cytosol]. Thiosulfate transport via ABC system (periplasm) (EC 3.6.3.25), encoded by WP_041899336.1 and WP_041899338.1 and WP_041899341.1 and WP_081098890.1.
- Cadmium [cytosol] + H+ [periplasm] => H+ [cytosol] + Cadmium [periplasm]. Cadmium (Cd+2) transport out via proton antiport (periplasm), encoded by WP_041897342.1.
- Cadmium [periplasm] => Cadmium [cytosol]. Cadmium (+2) transport in via permease (no H+), encoded by WP_041897451.1.
- Co2+ [cytosol] + H+ [periplasm] => H+ [cytosol] + Co2+ [periplasm]. Cobalt (Co+2) transport out via proton antiport (periplasm), encoded by WP_041897342.1.
- Co2+ [periplasm] => Co2+ [cytosol]. Cobalt transport in via permease (no H+), encoded by WP_041897451.1.
- Mn2+ [cytosol] + H+ [periplasm] => H+ [cytosol] + Mn2+ [periplasm]. Manganese (Mn+2) transport out via proton antiport (periplasm), encoded by WP_041897342.1.
- Mn2+ [periplasm] => Mn2+ [cytosol]. Manganese transport in via permease (no H+), encoded by WP_041897451.1.
- Zinc [cytosol] + H+ [periplasm] => H+ [cytosol] + Zinc [periplasm]. Zinc (Zn+2) transport out via proton antiport (periplasm), encoded by WP_041897342.1.
- Zinc [periplasm] => Zinc [cytosol]. Zinc transport in via permease (no H+), encoded by WP_041897451.1.

Subsystem: Inorganic Ion Transport and Metabolism